# Cardiolipin Biosynthesis CL(18:1(9Z)/20:4(5Z,8Z,11Z,14Z)/18:2(9Z,12Z)/18:1(9Z)) (SMP0079333, PW080349)

Organism: Bos taurus
Category: Metabolic

## Reactions
1. NADH + Dihydroxyacetone phosphate + Hydrogen Ion => NAD + Glycerol 3-phosphate; catalysed by Glycerol-3-phosphate dehydrogenase [NAD(+)], cytoplasmic (GPD1)
2. Oleoyl-CoA + Glycerol 3-phosphate => Coenzyme A + LPA(18:1(9Z)/0:0); catalysed by Dihydroxyacetone phosphate acyltransferase (GNPAT)
3. LPA(18:1(9Z)/0:0) + Arachidonyl-CoA => PA(18:1(9Z)/20:4(5Z,8Z,11Z,14Z)) + Coenzyme A; catalysed by 1-acyl-sn-glycerol-3-phosphate acyltransferase delta (AGPAT4)
4. Transport: PA(18:1(9Z)/20:4(5Z,8Z,11Z,14Z)) [Mitochondrial Outer Membrane] => PA(18:1(9Z)/20:4(5Z,8Z,11Z,14Z)) [Mitochondrial Inner Membrane]
5. PA(18:1(9Z)/20:4(5Z,8Z,11Z,14Z)) + Cytidine triphosphate => CDP-DG(18:1(9Z)/20:4(5Z,8Z,11Z,14Z)) + Pyrophosphate; catalysed by Phosphatidate cytidylyltransferase 2 (CDS2); EC 2.7.7.41
6. CDP-DG(18:1(9Z)/20:4(5Z,8Z,11Z,14Z)) + Glycerol 3-phosphate => Cytidine monophosphate + PGP(18:1(9Z)/20:4(5Z,8Z,11Z,14Z)); catalysed by CDP-diacylglycerol--glycerol-3-phosphate 3-phosphatidyltransferase, mitochondrial (PGS1); EC 2.7.8.5
7. Water + PGP(18:1(9Z)/20:4(5Z,8Z,11Z,14Z)) => Phosphate + PG(18:1(9Z)/20:4(5Z,8Z,11Z,14Z)); catalysed by Protein tyrosine phosphatase, mitochondrial 1 (PTPMT1)
8. CDP-DG(18:2(9Z,12Z)/18:1(9Z)) + PG(18:1(9Z)/20:4(5Z,8Z,11Z,14Z)) => Cytidine monophosphate + CL(18:1(9Z)/20:4(5Z,8Z,11Z,14Z)/18:2(9Z,12Z)/18:1(9Z)); catalysed by CRLS1 protein (CRLS1)

## Linked pathways
Glycolysis via Dihydroxyacetone phosphate

## Proteins
Glycerol-3-phosphate dehydrogenase [NAD(+)], cytoplasmic (GPD1, Q5EA88); Phosphatidate cytidylyltransferase 2 (CDS2, A0JNC1); Dihydroxyacetone phosphate acyltransferase (GNPAT, A4IF87); CDP-diacylglycerol--glycerol-3-phosphate 3-phosphatidyltransferase, mitochondrial (PGS1, Q2KJ28); CRLS1 protein (CRLS1, A5PJS7); Protein tyrosine phosphatase, mitochondrial 1 (PTPMT1, Q2NKZ7); 1-acyl-sn-glycerol-3-phosphate acyltransferase delta (AGPAT4, Q5E9R2)

## Metabolites
Arachidonyl-CoA; CDP-DG(18:1(9Z)/20:4(5Z,8Z,11Z,14Z)); CDP-DG(18:2(9Z,12Z)/18:1(9Z)); CL(18:1(9Z)/20:4(5Z,8Z,11Z,14Z)/18:2(9Z,12Z)/18:1(9Z)); Coenzyme A; Cytidine monophosphate; Cytidine triphosphate; Dihydroxyacetone phosphate; Glycerol 3-phosphate; Hydrogen Ion; LPA(18:1(9Z)/0:0); NAD; NADH; Oleoyl-CoA; PA(18:1(9Z)/20:4(5Z,8Z,11Z,14Z)); PG(18:1(9Z)/20:4(5Z,8Z,11Z,14Z)); PGP(18:1(9Z)/20:4(5Z,8Z,11Z,14Z)); Phosphate; Pyrophosphate; Water

## Summary
Cardiolipin (CL) is an important component of the inner mitochondrial membrane where it constitutes about 20% of the total lipid composition. It is essential for the optimal function of numerous enzymes that are involved in mitochondrial energy metabolism. (Wikipedia) Cardiolipin biosynthesis occurs mainly in the mitochondria, but there also exists an alternative synthesis route for CDP-diacylglycerol that takes place in the endoplasmic reticulum. This second route may supplement this pathway. All membrane-localized enzymes are coloured dark green in the image. First, dihydroxyacetone phosphate (or glycerone phosphate) from glycolysis is used by the cytosolic enzyme glycerol-3-phosphate dehydrogenase [NAD(+)] to synthesize sn-glycerol 3-phosphate. Second, the mitochondrial outer membrane enzyme glycerol-3-phosphate acyltransferase esterifies an acyl-group to the sn-1 position of sn-glycerol 3-phosphate to form 1-acyl-sn-glycerol 3-phosphate (lysophosphatidic acid or LPA). Third, the enzyme 1-acyl-sn-glycerol-3-phosphate acyltransferase converts LPA into phosphatidic acid (PA or 1,2-diacyl-sn-glycerol 3-phosphate) by esterifying an acyl-group to the sn-2 position of the glycerol backbone. PA is then transferred to the inner mitochondrial membrane to continue cardiolipin synthesis. Fourth, magnesium-dependent phosphatidate cytidylyltransferase catalyzes the conversion of PA into CDP-diacylglycerol. Fifth, CDP-diacylglycerol--glycerol-3-phosphate 3-phosphatidyltransferase synthesizes phosphatidylglycerophosphate (PGP). Sixth, phosphatidylglycerophosphatase and protein-tyrosine phosphatase dephosphorylates PGP to form phosphatidylglycerol (PG). Last, cardiolipin synthase catalyzes the synthesis of cardiolipin by transferring a phosphatidyl group from a second CDP-diacylglycerol to PG. It requires a divalent metal cation cofactor.